A KEGG organism pathway
Organism: Vibrio parahaemolyticus O1:K33 CDC_K4557 (Prokaryotes > Bacteria > other Gammaproteobacteria > Vibrio)
Projected from a reference pathway through KEGG orthologs, so not all of it need apply to this organism.

Reactions
Cyclohexane-1-carboxylate => trans-4-Hydroxycyclohexanecarboxylate. Cyclohexane-1-carboxylate + 2 Reduced ferredoxin + Oxygen + 2 H+ <=> trans-4-Hydroxycyclohexanecarboxylate + 2 Oxidized ferredoxin + H2O (R13327, EC 1.14.15.40). Catalysed by ferredoxin, 2Fe-2S: M636_18815.
2-Hydroxy-2,4-pentadienoate => 4-Hydroxy-2-oxopentanoate. 2-Hydroxy-2,4-pentadienoate + H2O <=> 4-Hydroxy-2-oxopentanoate (R02601, EC 4.2.1.80). Catalysed by 2-keto-4-pentenoate hydratase: M636_02920.
3-Oxoadipyl-CoA => Succinyl-CoA + Acetyl-CoA. Succinyl-CoA + Acetyl-CoA <=> CoA + 3-Oxoadipyl-CoA (R00829, EC 2.3.1.16). Catalysed by acetyl-CoA acyltransferase: fadI (M636_10880), fadA (M636_21705).
3,4-Dihydroxybenzoate => 3-Carboxy-cis,cis-muconate. 3,4-Dihydroxybenzoate + Oxygen <=> 3-Carboxy-cis,cis-muconate (R01631, EC 1.13.11.3). Catalysed by protocatechuate 3,4-dioxygenase, beta subunit: M636_02415.
2-Carboxy-2,5-dihydro-5-oxofuran-2-acetate <=> 2-Oxo-2,3-dihydrofuran-5-acetate. 2-Carboxy-2,5-dihydro-5-oxofuran-2-acetate <=> 2-Oxo-2,3-dihydrofuran-5-acetate + CO2 (R03470, EC 4.1.1.44). Catalysed by 4-carboxymuconolactone decarboxylase: M636_05085.
3-Hydroxypimeloyl-CoA => 3-Oxopimeloyl-CoA. 3-Hydroxypimeloyl-CoA + NAD+ <=> 3-Oxopimeloyl-CoA + NADH + H+ (R05305, EC 1.1.1.35). Catalysed by 3-hydroxyacyl-CoA dehydrogenase / enoyl-CoA hydratase / 3-hydroxybutyryl-CoA epimerase: fadJ (M636_10885); 3-hydroxyacyl-CoA dehydrogenase / enoyl-CoA hydratase / 3-hydroxybutyryl-CoA epimerase / enoyl-CoA isomerase: fadB (M636_21700).
3-Oxopimeloyl-CoA => Glutaryl-CoA. 3-Oxopimeloyl-CoA + CoA <=> Glutaryl-CoA + Acetyl-CoA (R05586, EC 2.3.1.16). Catalysed by acetyl-CoA acyltransferase: fadI, fadA.
Crotonoyl-CoA => (S)-3-Hydroxybutanoyl-CoA. (S)-3-Hydroxybutanoyl-CoA <=> Crotonoyl-CoA + H2O (R03026, EC 4.2.1.17). Catalysed by 3-hydroxyacyl-CoA dehydrogenase / enoyl-CoA hydratase / 3-hydroxybutyryl-CoA epimerase: fadJ; 3-hydroxyacyl-CoA dehydrogenase / enoyl-CoA hydratase / 3-hydroxybutyryl-CoA epimerase / enoyl-CoA isomerase: fadB.
Acetoacetyl-CoA => Acetyl-CoA. 2 Acetyl-CoA <=> CoA + Acetoacetyl-CoA (R00238, EC 2.3.1.16, 2.3.1.9). Catalysed by acetyl-CoA C-acetyltransferase: M636_02315, M636_05000, M636_05415; acetyl-CoA acyltransferase: fadI, fadA.
Glutaconyl-1-CoA => Crotonoyl-CoA. Glutaconyl-1-CoA <=> Crotonoyl-CoA + CO2 (R03028, EC 1.3.8.6, 7.2.4.5). Catalysed by carboxybiotin decarboxylase: M636_02820, M636_09240.

Compounds on the reference map, across all species
Pyruvate; Acetyl-CoA; Oxaloacetate; Acetaldehyde; Catechol; Succinyl-CoA; Phenol; 4-Hydroxybenzoate; Benzoate; 2,3-Dihydroxybenzoate; 3,4-Dihydroxybenzoate; Acetoacetyl-CoA; Benzoyl-CoA; Glutaryl-CoA; Hydroquinone; 3-Hydroxybenzoate; 2-Hydroxy-2,4-pentadienoate; 2,5-Dihydroxybenzoate; 2-Hydroxymuconate semialdehyde; 3-Oxoadipate; Crotonoyl-CoA; Pimeloyl-CoA; (S)-3-Hydroxybutanoyl-CoA; 3-Carboxy-cis,cis-muconate; 2-Carboxy-2,5-dihydro-5-oxofuran-2-acetate; Benzene; Resorcinol; 2-Maleylacetate; 3-Oxoadipyl-CoA; Glutaconyl-1-CoA; cis,cis-Muconate; 2-Hydroxymuconate; 4-Methoxybenzoate; Benzene-1,2,4-triol; 4-Hydroxybenzoyl-CoA; gamma-Oxalocrotonate; 2-Oxo-2,3-dihydrofuran-5-acetate; 4-Hydroxy-2-oxopentanoate; 2-Pyrone-4,6-dicarboxylate; 3-Hydroxy-cis,cis-muconate; 4-Oxocyclohexanecarboxylate; cis-1,2-Dihydrobenzene-1,2-diol; 4-Carboxy-4-hydroxy-2-oxoadipate; (1E,3E)-4-Hydroxybuta-1,3-diene-1,2,4-tricarboxylate; trans-4-Hydroxycyclohexanecarboxylate; (1E)-4-Oxobut-1-ene-1,2,4-tricarboxylate; 3-Carboxy-2-hydroxymuconate semialdehyde; 4-Carboxy-2-hydroxymuconate semialdehyde; 3-Carboxy-2,5-dihydro-5-oxofuran-2-acetate; 2-Hydroxy-2-hydropyrone-4,6-dicarboxylate; Parapyruvate; 4-Methylene-2-oxoglutarate; (1R,6S)-1,6-Dihydroxycyclohexa-2,4-diene-1-carboxylate; Cyclohexa-1,5-diene-1-carbonyl-CoA; 2-Aminobenzenesulfonate; 3-Sulfocatechol; 3-Hydroxypimeloyl-CoA; 3-Oxopimeloyl-CoA; 6-Carboxyhex-2-enoyl-CoA; 6-Hydroxycyclohex-1-ene-1-carbonyl-CoA; Cyclohexa-2,5-diene-1-carbonyl-CoA; Cyclohexa-1,4-diene-1-carbonyl-CoA; Cyclohex-1-ene-1-carbonyl-CoA; 2-Hydroxycyclohexane-1-carbonyl-CoA; 2-Oxocyclohexane-1-carbonyl-CoA; 6-Oxocyclohex-1-ene-1-carbonyl-CoA; Cyclohexane-1-carboxylate; Cyclohexane-1-carbonyl-CoA; 5-Carboxy-2-pentenoyl-CoA; (S)-5-Oxo-2,5-dihydrofuran-2-acetate; 3,4-Didehydroadipyl-CoA; 3,4-Didehydroadipyl-CoA semialdehyde; 2,3-Epoxy-2,3-dihydrobenzoyl-CoA; 2,6-Dihydroxybenzoate; cis-4-Hydroxycyclohexane-1-carboxylate; 4-Oxocyclohex-2-ene-1-carboxylate; 4-Oxocyclohex-2,5-dienecarboxylate

Name of this pathway: Benzoate degradation - Vibrio parahaemolyticus O1:K33 CDC_K4557
KEGG pathway vpk00362
Class: Metabolism > Xenobiotics biodegradation and metabolism

Related pathways
Glycolysis / Gluconeogenesis; Citrate cycle (TCA cycle); Tyrosine metabolism; Phenylalanine metabolism; Chlorocyclohexane and chlorobenzene degradation; Aminobenzoate degradation; Folate biosynthesis
